Pathway: Chlorocyclohexane and chlorobenzene degradation - Methanosarcina mazei Tuc01
KEGG pathway mmaz00361
Organism: Methanosarcina mazei Tuc01 (Prokaryotes > Archaea > Methanobacteriota > Methanosarcina)
Projected from a reference pathway through KEGG orthologs, so not all of it need apply to this organism.
Only part of this genome's gene assignments is listed here.
Class: Metabolism > Xenobiotics biodegradation and metabolism

## Reactions
* 2,5-Dichloro-carboxymethylenebut-2-en-4-olide => 2,5-Dichloro-4-oxohex-2-enedioate. 2,5-Dichloro-carboxymethylenebut-2-en-4-olide + H2O <=> 2,5-Dichloro-4-oxohex-2-enedioate (R06835, EC 3.1.1.45). Catalysed by carboxymethylenebutenolidase: MmTuc01_2483.
* cis-2-Chloro-4-carboxymethylenebut-2-en-1,4-olide => 2-Chloromaleylacetate. cis-2-Chloro-4-carboxymethylenebut-2-en-1,4-olide + H2O <=> 2-Chloromaleylacetate (R05511, EC 3.1.1.45). Catalysed by carboxymethylenebutenolidase: MmTuc01_2483.
* trans-4-Carboxymethylenebut-2-en-4-olide => 2-Maleylacetate. trans-4-Carboxymethylenebut-2-en-4-olide + H2O <=> 2-Maleylacetate (R06838, EC 3.1.1.45). Catalysed by carboxymethylenebutenolidase: MmTuc01_2483.
* cis-4-Carboxymethylenebut-2-en-4-olide => 2-Maleylacetate. cis-4-Carboxymethylenebut-2-en-4-olide + H2O <=> 2-Maleylacetate (R03893, EC 3.1.1.45). Catalysed by carboxymethylenebutenolidase: MmTuc01_2483.
* Protoanemonin => cis-Acetylacrylate. Protoanemonin + H2O <=> cis-Acetylacrylate (R05510, EC 3.1.1.45). Catalysed by carboxymethylenebutenolidase: MmTuc01_2483.
* 2,3,5-Trichlorodienelactone => 2,3,5-Trichloromaleylacetate. 2,3,5-Trichlorodienelactone + H2O <=> 2,3,5-Trichloromaleylacetate (R09136, EC 3.1.1.45). Catalysed by carboxymethylenebutenolidase: MmTuc01_2483.
